One subsystem of AGORA2 Acinetobacter junii CIP 107470, a genome-scale metabolic model of Acinetobacter junii CIP 107470, version 2.01: 4 reactions and 4 genes.

reaction | equation | compartment | EC | gene rule | PMID
Propanoate:CoA ligase (AMP-forming) irreversible | ATP + H+ + Propionate => Propinol adenylate + Diphosphate | cytosol | - | F953_RS05810 or WP_004909871.1 | -
Propinol Adenylate:Coa Ligase (AMP-Forming) Ec:6.2.1.17 Ec:6.2.1.1 | Propinol adenylate + CoA <=> AMP + H+ + Propanoyl-CoA | cytosol | 6.2.1.17 | WP_004909871.1 or F953_RS05810 | -
Isocitrate:NADP+ Oxidoreductase (Decarboxylating) Ec:1.1.1.42 | Isocitrate + NADP+ <=> oxalatosuccinate(3-) + H+ + NADPH | cytosol | 1.1.1.42 | F953_RS10055 or F953_RS10070 | -
Oxalosuccinate:NADP+ Oxidoreductase (Decarboxylating) Ec:1.1.1.42 | oxalatosuccinate(3-) + H+ => 2-Oxoglutarate + CO2 | cytosol | 1.1.1.42 | F953_RS10055 or F953_RS10070 | -

Genes: F953_RS10055, F953_RS10070, WP_004909871.1, F953_RS05810

Subsystem: Unassigned